# Nitrogen cycle - Salinispora arenicola
KEGG pathway saq01310
Organism: Salinispora arenicola (Prokaryotes > Bacteria > Actinomycetota > Salinispora)
Genes are placed on KEGG's reference pathway by orthology. The organism may not use every step.
Class: Pathway map

## Dissimilatory nitrate reduction, nitrate => ammonia (module M00530, complete in this genome)
(1) Nitrate => Nitrite. Nitrite + Acceptor + H2O <=> Nitrate + Reduced acceptor (R00798, EC 1.7.99.-). Catalysed by assimilatory nitrate reductase electron transfer subunit: Sare_4259; nitrate reductase / nitrite oxidoreductase, alpha subunit: Sare_0192, Sare_3138; nitrate reductase / nitrite oxidoreductase, beta subunit: Sare_0193, Sare_3139; assimilatory nitrate reductase catalytic subunit: Sare_4258; nitrate reductase gamma subunit: Sare_0195, Sare_3141. Alternatively: Nitrate + Hydroquinone <=> Nitrite + Quinone + H2O (R09497, EC 1.7.5.1). Catalysed by nitrate reductase / nitrite oxidoreductase, alpha subunit: Sare_0192, Sare_3138; nitrate reductase / nitrite oxidoreductase, beta subunit: Sare_0193, Sare_3139; nitrate reductase gamma subunit: Sare_0195, Sare_3141.
(2) Nitrite => Ammonia. Ammonia + 3 NAD+ + 2 H2O <=> Nitrite + 3 NADH + 3 H+ (R00787, EC 1.7.1.15). Catalysed by nitrite reductase (NADH) large subunit: Sare_4260; nitrite reductase (NADH) small subunit: Sare_4261.

## Modules complete in this genome
  Dissimilatory nitrate reduction, nitrate => ammonia (M00530)
